The Consensus Genome-Scale Metabolic Model of Yeast (hongzhonglu/digital_cell_course): Alanine, aspartate and glutamate metabolism
Organism: Saccharomyces cerevisiae S288C
12 reactions and 13 genes.

reaction | equation | compartment | EC | gene rule | PMID
r_0156: alanine glyoxylate aminotransferase | glyoxylate + L-alanine → L-glycine + pyruvate | cytoplasm | 2.6.1.44 | AGX1 [YFL030W] | -
r_4226: L-Alanine:2-oxoglutarate aminotransferase | 2-oxoglutarate + L-alanine ⇌ L-glutamate + pyruvate | cytoplasm | 2.6.1.2 | ALT2 [YDR111C] | -
r_0216: aspartate transaminase | 2-oxoglutarate + L-aspartate ⇌ L-glutamate + oxaloacetate | cytoplasm | 2.6.1.1 | AAT2 [YLR027C] | 1859361
r_0476: glutamine synthetase | ammonium + ATP + L-glutamate → ADP + H+ + L-glutamine + phosphate | cytoplasm | 6.3.1.2 | GLN1 [YPR035W] | 9611819
r_0211: asparagine synthase (glutamine-hydrolysing) | ATP + H2O + L-aspartate + L-glutamine → AMP + diphosphate + H+ + L-asparagine + L-glutamate | cytoplasm | 6.3.5.4 | ASN2 [YGR124W] or ASN1 [YPR145W] | 9881155
r_0472: glutamate synthase (NADH2) | 2-oxoglutarate + H+ + L-glutamine + NADH → 2 L-glutamate + NAD | cytoplasm | 1.4.1.14 | GLT1 [YDL171C] | 9657994
r_0217: aspartate transaminase | L-glutamate + oxaloacetate → 2-oxoglutarate + L-aspartate | mitochondrion | 2.6.1.1 | AAT1 [YKL106W] | 1482685
r_0218: aspartate transaminase | 2-oxoglutarate + L-aspartate ⇌ L-glutamate + oxaloacetate | peroxisome | 2.6.1.1 | AAT2 [YLR027C] | 9288922
r_4336: Monoamide of a dicarboxylic acid amidohydrolase | H2O + 2-Oxoglutaramate ⇌ 2-oxoglutarate + ammonium | cytoplasm | 3.5.1.3 | NIT3 [YLR351C] | -
r_0068: 4-aminobutyrate transaminase | 2-oxoglutarate + gamma-aminobutyrate → L-glutamate + succinic semialdehyde | cytoplasm | 2.6.1.19 | UGA1 [YGR019W] | 10590462
r_1023: succinate-semialdehyde dehydrogenase (NADP) | H2O + NADP(+) + succinic semialdehyde → 2 H+ + NADPH + succinate | cytoplasm | 1.2.1.16 | UGA2 [YBR006W] | 11031268
r_0471: glutamate dehydrogenase (NADP) | 2-oxoglutarate + ammonium + H+ + NADPH → H2O + L-glutamate + NADP(+) | cytoplasm | 1.4.1.4 | GDH3 [YAL062W] or GDH1 [YOR375C] | -

Genes: UGA1, AGX1, ASN2, ASN1, AAT2, AAT1, GDH3, GDH1, GLT1, GLN1, UGA2, ALT2, NIT3